One subsystem of Lactobacillus buchneri NRRL B-30929 (jmcamza/biotech-strains-gems), a genome-scale metabolic model of an organism or community that the file does not name: 3 reactions and 4 genes.
The model file names no subsystems; reactions are grouped by the subsystem or pathway that their identifiers have in BiGG, VMH, KEGG or MetaCyc, so a group may be only a fragment of its pathway.

1. FMN reductase  NADPH dependent
   FMN + H+ + Nicotinamide adenine dinucleotide phosphate - reduced → Nicotinamide adenine dinucleotide phosphate + Flavin mononucleotide reduced  (cytosol)
   Genes: WP_013727070.1

2. Menaquinol oxidase  71 protons
   2 H+ [cytosol] + 0.5 O2 [cytosol] + Menaquinol 7 [cytosol] → H2O [cytosol] + 2 H+ [extracellular space] + Menaquinone 7 [cytosol]
   Genes: WP_013728396.1 and WP_013728397.1

3. NADH dehydrogenase  Menaquinone 7  no proton
   H+ + Nicotinamide adenine dinucleotide - reduced + Menaquinone 7 → Nicotinamide adenine dinucleotide + Menaquinol 7  (cytosol)
   Genes: WP_013728398.1

Genes: WP_013728396.1, WP_013728397.1, WP_013727070.1, WP_013728398.1

Subsystem: Membrane bioenergetics